Glutamate metabolism in Staphylococcus aureus 16K
Subsystem of AGORA2 Staphylococcus aureus 16K, a genome-scale metabolic model of Staphylococcus aureus 16K, version 2.01. It holds 7 reactions and 8 genes.

- 1-Pyrroline-5-carboxylate + 2 H2O + NAD+ => L-glutamate + H+ + NADH in the cytosol. 1-pyrroline-5-carboxylate dehydrogenase (EC 1.5.1.12), encoded by EOQ_RS12005. MetaNetX MNXR69619.
- ATP + L-glutamate + Ammonium => ADP + L-glutamine + H+ + phosphate in the cytosol. Glutamine Synthetase (EC 6.3.1.2), encoded by 908247.3.1852_18.peg. Rhea 16172; KEGG R00253; MetaNetX MNXR100024.
- 2 L-glutamate + NADP+ <=> 2-Oxoglutarate + L-glutamine + H+ + NADPH in the cytosol. L-Glutamate:NADP+ oxidoreductase (transaminating) (EC 1.4.1.13), encoded by EOQ_RS13385 and EOQ_RS13380. MetaNetX MNXR31609.
- 2-Oxoglutarate + D-alanine <=> D-Glutamate + Pyruvate in the cytosol. D-alanine transaminase (EC 2.6.1.21), encoded by EOQ_RS14260. MetaNetX MNXR629.
- D-Glutamate <=> L-glutamate in the cytosol. glutamate racemase (EC 5.1.1.3), encoded by 908247.3.1518.peg. MetaNetX MNXR31606.
- 2-Oxoglutarate + L-glutamine + H+ + NADH => 2 L-glutamate + NAD+ in the cytosol. glutamate synthase (NADH2) (EC 1.4.1.13), encoded by 908247.3.2454_2.peg or 908247.3.2455_1.peg. MetaNetX MNXR31608.
- L-Glutamate 5-semialdehyde + H2O + NAD+ => L-glutamate + 2 H+ + NADH in the cytosol. 1-pyrroline-5-carboxylate dehydrogenase (EC 1.5.1.12), encoded by EOQ_RS12005. MetaNetX MNXR32297.

Genes: EOQ_RS14260, 908247.3.1852_18.peg, EOQ_RS13385, EOQ_RS13380, 908247.3.1518.peg, 908247.3.2454_2.peg, 908247.3.2455_1.peg, EOQ_RS12005